# De Novo Triacylglycerol Biosynthesis TG(18:2(9Z,12Z)/20:0/22:1(13Z)) (SMP0075467, PW076483)

Organism: Bos taurus
Category: Metabolic

## Description
A triglyceride (TG, triacylglycerol, TAG, or triacylglyceride) is an ester derived from glycerol and three fatty acids. Triglycerides are the main constituents of body fat in humans and other animals, as well as vegetable fat. They are also present in the blood to enable the bidirectional transference of adipose fat and blood glucose from the liver, and are a major component of human skin oils (Wikipedia). De novo biosynthesis of triglycerides is also known as the phosphatidic acid pathway, and it is mainly associated with the liver and adipose tissue. All membrane-localized enzymes are coloured dark green in the image. First, dihydroxyacetone phosphate (or glycerone phosphate) from glycolysis is used by the cytosolic enzyme glycerol-3-phosphate dehydrogenase [NAD(+)] to synthesize sn-glycerol 3-phosphate. Second, the mitochondrial outer membrane enzyme glycerol-3-phosphate acyltransferase esterifies an acyl-group to the sn-1 position of sn-glycerol 3-phosphate to form 1-acyl-sn-glycerol 3-phosphate (lysophosphatidic acid or LPA). The next three steps are localized to the endoplasmic reticulum membrane. The enzyme 1-acyl-sn-glycerol-3-phosphate acyltransferase converts LPA into phosphatidic acid (1,2-diacyl-sn-glycerol 3-phosphate) by esterifying an acyl-group to the sn-2 position of the glycerol backbone. Next, magnesium-dependent phosphatidate phosphatase catalyzes the conversion of phosphatidic acid into diacylglycerol. Last, the enzyme diacylglycerol O-acyltransferase synthesizes triacylglycerol from diacylglycerol and a fatty acyl-CoA.

## Reactions
1. NADH + Dihydroxyacetone phosphate + Hydrogen Ion => NAD + Glycerol 3-phosphate; catalyst: Glycerol-3-phosphate dehydrogenase [NAD(+)], cytoplasmic (GPD1)
2. Linoleoyl-CoA + Glycerol 3-phosphate => Coenzyme A + LPA(18:2(9Z,12Z)/0:0); catalyst: Dihydroxyacetone phosphate acyltransferase (GNPAT)
3. Transport: LPA(18:2(9Z,12Z)/0:0) [Mitochondrial Outer Membrane] => LPA(18:2(9Z,12Z)/0:0) [Endoplasmic Reticulum Membrane]
4. Eicosanoyl-CoA + LPA(18:2(9Z,12Z)/0:0) => Coenzyme A + PA(18:2(9Z,12Z)/20:0); catalyst: 1-acyl-sn-glycerol-3-phosphate acyltransferase alpha (AGPAT1)
5. PA(18:2(9Z,12Z)/20:0) + Water => DG(18:2(9Z,12Z)/20:0/0:0) + Phosphate; catalyst: Lipin 1 (LPIN1)
6. DG(18:2(9Z,12Z)/20:0/0:0) + Erucoyl-CoA => Coenzyme A + TG(18:2(9Z,12Z)/20:0/22:1(13Z)); catalyst: Diacylglycerol O-acyltransferase 1 (DGAT1)

## Linked pathways
Glycolysis via Dihydroxyacetone phosphate

## Proteins
Glycerol-3-phosphate dehydrogenase [NAD(+)], cytoplasmic (GPD1, Q5EA88); Dihydroxyacetone phosphate acyltransferase (GNPAT, A4IF87); Lipin 1 (LPIN1, E1BPE8); Diacylglycerol O-acyltransferase 1 (DGAT1, Q8MK44); 1-acyl-sn-glycerol-3-phosphate acyltransferase alpha (AGPAT1, Q95JH2)

## Metabolites
Coenzyme A; DG(18:2(9Z,12Z)/20:0/0:0); Dihydroxyacetone phosphate; Eicosanoyl-CoA; Erucoyl-CoA; Glycerol 3-phosphate; Hydrogen Ion; LPA(18:2(9Z,12Z)/0:0); Linoleoyl-CoA; NAD; NADH; PA(18:2(9Z,12Z)/20:0); Phosphate; TG(18:2(9Z,12Z)/20:0/22:1(13Z)); Water